One subsystem of KBase model GCF_000007645.1, a genome-scale metabolic model of Staphylococcus epidermidis ATCC 12228: 15 reactions and 8 genes.
The model file names no subsystems; reactions are grouped by the subsystem or pathway that their identifiers have in BiGG, VMH, KEGG or MetaCyc, so a group may be only a fragment of its pathway.

1. L-Tyrosine:2-oxoglutarate aminotransferase, EC 2.6.1.1, 2.6.1.5, 2.6.1.57
   2-Oxoglutarate + L-Tyrosine ⇌ L-Glutamate + p-hydroxyphenylpyruvate  (cytosol)
   Genes: SE1627 or SE0504

2. Chorismate hydroxymutase, EC 5.4.4.2, 5.4.99.6
   Chorismate ⇌ Isochorismate  (cytosol)
   Genes: SE0743 or SE0743

3. 2-succinyl-5-enolpyruvyl-6-hydroxy-3-cyclohexene-1-carboxylate synthase, EC 2.2.1.9
   2-Oxoglutarate + H+ + Isochorismate → CO2 + 2-Succinyl-5-enolpyruvyl-6-hydroxy-3-cyclohexene-1-carboxylate  (cytosol)
   Genes: SE0744

4. 2-succinyl-6-hydroxy-2,4-cyclohexadiene-1-carboxylate synthase, EC 4.2.99.20
   2-Succinyl-5-enolpyruvyl-6-hydroxy-3-cyclohexene-1-carboxylate → Pyruvate + SHCHC  (cytosol)
   Genes: SE0745

5. (1R,6R)-6-hydroxy-2-succinylcyclohexa-2,4-diene-1-carboxylate hydrolyase (2-succinylbenzoate-forming), EC 4.2.1.113
   SHCHC → H2O + Succinylbenzoate  (cytosol)
   Genes: SE1463

6. O-Succinylbenzoate:CoA ligase (AMP-forming), EC 6.2.1.26
   ATP + CoA + Succinylbenzoate → PPi + AMP + H+ + Succinylbenzoyl-CoA  (cytosol)
   Genes: SE1464

7. O-Succinylbenzoyl-CoA 1,4-dihydroxy-2-naphthoate-lyase, EC 4.1.3.36
   Succinylbenzoyl-CoA → CoA + 1-4-Dihydroxy-2-naphthoate  (cytosol)
   Genes: SE0746

8. 4-(2-carboxyphenyl)-4-oxobutanoyl-CoA dehydratase (cyclizing), EC 4.1.3.36
   H+ + Succinylbenzoyl-CoA → H2O + 1,4-Dihydroxy-2-naphthoyl-CoA  (cytosol)
   Genes: SE0746

9. rxn03397_c0, EC 2.1.1.201
   S-Adenosyl-L-methionine + 2-Octaprenyl-6-methoxy-1,4-benzoquinone → S-Adenosyl-homocysteine + H+ + 2-Octaprenyl-3-methyl-6-methoxy-1,4-benzoquinone  (cytosol)

10. 2-Octaprenyl-3-methyl-6-methoxy-1,4-benzoquinone ,NADPH2:oxygen oxidoreductase, EC 1.14.13.-
   NADPH + O2 + H+ + 2-Octaprenyl-3-methyl-6-methoxy-1,4-benzoquinone → H2O + NADP + 2-Octaprenyl-3-methyl-5-hydroxy-6-methoxy-1,4-benzoquinone  (cytosol)

11. 3-demethylubiquinone-9 3-o-methyltransferase, EC 2.1.1.64
   S-Adenosyl-L-methionine + 2-Octaprenyl-3-methyl-5-hydroxy-6-methoxy-1,4-benzoquinone → S-Adenosyl-homocysteine + H+ + Ubiquinone-8  (cytosol)

12. S-adenosyl-L-methionine:3-(all-trans-octaprenyl)benzene-1,2-diol 2-O-methyltransferase, EC 2.1.1.222
   S-Adenosyl-L-methionine + 2-Octaprenyl-6-hydroxyphenol → S-Adenosyl-homocysteine + H+ + 2-Octaprenyl-6-methoxyphenol  (cytosol)

13. chorismate pyruvate-lyase (4-hydroxybenzoate-forming), EC 4.1.3.40
   Chorismate → Pyruvate + 4-Hydroxybenzoate  (cytosol)

14. all-trans-octaprenyl-diphosphate:4-hydroxybenzoate 3-octaprenyltransferase, EC 2.5.1.-, 2.5.1.39
   4-Hydroxybenzoate + Farnesylfarnesylgeraniol → PPi + H+ + 3-Octaprenyl-4-hydroxybenzoate  (cytosol)

15. 3-octaprenyl-4-hydroxybenzoate carboxy-lyase, EC 4.1.1.-
   H+ + 3-Octaprenyl-4-hydroxybenzoate → CO2 + 2-Octaprenylphenol  (cytosol)

Genes: SE0746, SE0745, SE1627, SE0504, SE0744, SE1464, SE0743, SE1463

Subsystem: Ubiquinone and other terpenoid-quinone biosynthesis